A KEGG organism pathway
Organism: Escherichia coli O44:H18 042 (EAEC) (Prokaryotes > Bacteria > Enterobacteria > Escherichia)
Derived from the reference map by orthology, which does not show that the pathway is active here.

Reaction sequence 1:
Step 1: D-Fructose 6-phosphate => D-Glucosamine 6-phosphate. L-Glutamine + D-Fructose 6-phosphate <=> L-Glutamate + D-Glucosamine 6-phosphate (R00768, EC 2.6.1.16). Catalysed by glutamine---fructose-6-phosphate transaminase (isomerizing): glmS (EC042_4115).
Step 2: D-Glucosamine 6-phosphate <=> alpha-D-Glucosamine 1-phosphate. alpha-D-Glucosamine 1-phosphate <=> D-Glucosamine 6-phosphate (R02060, EC 5.4.2.10). Catalysed by phosphoglucosamine mutase: glmM (EC042_3467).
Step 3: alpha-D-Glucosamine 1-phosphate => N-Acetyl-alpha-D-glucosamine 1-phosphate. Acetyl-CoA + alpha-D-Glucosamine 1-phosphate <=> CoA + N-Acetyl-alpha-D-glucosamine 1-phosphate (R05332, EC 2.3.1.157). Catalysed by bifunctional UDP-N-acetylglucosamine pyrophosphorylase / glucosamine-1-phosphate N-acetyltransferase: glmU (EC042_4116).
Step 4: N-Acetyl-alpha-D-glucosamine 1-phosphate => UDP-N-acetyl-alpha-D-glucosamine. UTP + N-Acetyl-alpha-D-glucosamine 1-phosphate <=> Diphosphate + UDP-N-acetyl-alpha-D-glucosamine (R00416, EC 2.7.7.23). Catalysed by bifunctional UDP-N-acetylglucosamine pyrophosphorylase / glucosamine-1-phosphate N-acetyltransferase: glmU.
Step 5: UDP-N-acetyl-alpha-D-glucosamine => UDP-N-acetyl-3-(1-carboxyvinyl)-D-glucosamine. Phosphoenolpyruvate + UDP-N-acetyl-alpha-D-glucosamine <=> UDP-N-acetyl-3-(1-carboxyvinyl)-D-glucosamine + Orthophosphate (R00660, EC 2.5.1.7). Catalysed by UDP-N-acetylglucosamine 1-carboxyvinyltransferase: murA (EC042_3479).
Step 6: UDP-N-acetyl-3-(1-carboxyvinyl)-D-glucosamine => UDP-N-acetylmuramate. UDP-N-acetylmuramate + NAD+ <=> UDP-N-acetyl-3-(1-carboxyvinyl)-D-glucosamine + NADH + H+ (R03191, EC 1.3.1.98). Catalysed by UDP-N-acetylmuramate dehydrogenase: murB (EC042_4344). Alternatively: UDP-N-acetylmuramate + NADP+ <=> UDP-N-acetyl-3-(1-carboxyvinyl)-D-glucosamine + NADPH + H+ (R03192, EC 1.3.1.98). Catalysed by UDP-N-acetylmuramate dehydrogenase: murB.

Reaction sequence 2:
Step 1: alpha-D-Glucose => alpha-D-Glucose 6-phosphate. ATP + alpha-D-Glucose <=> ADP + alpha-D-Glucose 6-phosphate (R01786, EC 2.7.1.2). Catalysed by glucokinase: glk (EC042_2607).
Step 2: alpha-D-Glucose 6-phosphate <=> D-Glucose 1-phosphate. D-Glucose 1-phosphate <=> alpha-D-Glucose 6-phosphate (R00959, EC 5.4.2.2). Catalysed by phosphoglucomutase: pgm (EC042_0716).
Step 3: D-Glucose 1-phosphate <=> UDP-glucose. UTP + D-Glucose 1-phosphate <=> Diphosphate + UDP-glucose (R00289, EC 2.7.7.9). Catalysed by UTP--glucose-1-phosphate uridylyltransferase: galU (EC042_1291), galF (EC042_2279).

Reaction sequence 3:
Step 1: D-Fructose 6-phosphate <=> D-Mannose 6-phosphate. D-Mannose 6-phosphate <=> D-Fructose 6-phosphate (R00772, EC 5.3.1.8). Catalysed by mannose-6-phosphate isomerase: manA (EC042_1781).
Step 2: D-Mannose 6-phosphate <=> D-Mannose 1-phosphate (R01818, EC 5.4.2.8). Catalysed by phosphomannomutase: EC042_2275, manB (EC042_2285).
Step 3: D-Mannose 1-phosphate <=> GDP-mannose. GTP + D-Mannose 1-phosphate <=> Diphosphate + GDP-mannose (R00885, EC 2.7.7.13). Catalysed by mannose-1-phosphate guanylyltransferase: EC042_2276, manC (EC042_2286).

Reaction sequence 4:
Step 1: alpha-D-Galactose => alpha-D-Galactose 1-phosphate. ATP + alpha-D-Galactose <=> ADP + alpha-D-Galactose 1-phosphate (R01092, EC 2.7.1.6). Catalysed by galactokinase: galK (EC042_0777).
Step 2: alpha-D-Galactose 1-phosphate <=> UDP-alpha-D-galactose. UDP-glucose + alpha-D-Galactose 1-phosphate <=> D-Glucose 1-phosphate + UDP-alpha-D-galactose (R00955, EC 2.7.7.12). Catalysed by UDPglucose--hexose-1-phosphate uridylyltransferase: galT (EC042_0778).

Further reactions:
* 1,6-Anhydro-N-acetyl-beta-muramate => N-Acetylmuramic acid 6-phosphate. ATP + 1,6-Anhydro-N-acetyl-beta-muramate + H2O <=> ADP + N-Acetylmuramic acid 6-phosphate (R12755, EC 2.7.1.170). Catalysed by anhydro-N-acetylmuramic acid kinase: anmK (EC042_1809).
* UDP-glucose => UDP-glucuronate. UDP-glucose + H2O + 2 NAD+ <=> UDP-glucuronate + 2 NADH + 2 H+ (R00286, EC 1.1.1.22). Catalysed by UDPglucose 6-dehydrogenase: ugd (EC042_2271).
* N-Acetyl-D-glucosamine => N-Acetyl-D-glucosamine 6-phosphate. ATP + N-Acetyl-D-glucosamine <=> ADP + N-Acetyl-D-glucosamine 6-phosphate (R01201, EC 2.7.1.59). Catalysed by N-acetylglucosamine kinase: nagK (EC042_1189).
* UDP-glucose <=> UDP-alpha-D-galactose (R00291, EC 5.1.3.2). Catalysed by UDP-glucose 4-epimerase: galE (EC042_0779).
* D-Glucosamine 6-phosphate => D-Fructose 6-phosphate. D-Glucosamine 6-phosphate + H2O <=> D-Fructose 6-phosphate + Ammonia (R00765, EC 3.5.99.6). Catalysed by glucosamine-6-phosphate deaminase: nagB (EC042_0706).
* UDP-N-acetyl-alpha-D-glucosamine <=> UDP-N-acetyl-D-mannosamine (R00420, EC 5.1.3.14). Catalysed by UDP-N-acetylglucosamine 2-epimerase (non-hydrolysing): rffE (EC042_4163).
* N-Acetyl-D-mannosamine => N-Acetyl-D-mannosamine 6-phosphate. ATP + N-Acetyl-D-mannosamine <=> ADP + N-Acetyl-D-mannosamine 6-phosphate (R02705, EC 2.7.1.60). Catalysed by N-acylmannosamine kinase: nanK (EC042_3506).
* N-Acetyl-D-mannosamine 6-phosphate <=> N-Acetyl-D-glucosamine 6-phosphate. N-Acetyl-D-glucosamine 6-phosphate <=> N-Acetyl-D-mannosamine 6-phosphate (R02087, EC 5.1.3.9). Catalysed by N-acylglucosamine-6-phosphate 2-epimerase: nanE (EC042_3507).
* N-Acetyl-D-glucosamine 6-phosphate => D-Glucosamine 6-phosphate. N-Acetyl-D-glucosamine 6-phosphate + H2O <=> D-Glucosamine 6-phosphate + Acetate (R02059, EC 3.5.1.25). Catalysed by N-acetylglucosamine-6-phosphate deacetylase: nagA (EC042_0705).
* N-Acetyl-D-glucosamine => N-Acetyl-D-glucosamine 6-phosphate. Protein N(pi)-phospho-L-histidine + N-Acetyl-D-glucosamine <=> Protein histidine + N-Acetyl-D-glucosamine 6-phosphate (R05199, EC 2.7.1.193). Catalysed by sugar PTS system EIIA component: crr (EC042_2626); N-acetylglucosamine PTS system EIICBA or EIICB component: nagE (EC042_0707).
* Chitobiose => N-Acetyl-D-glucosamine. Chitobiose + H2O <=> 2 N-Acetyl-D-glucosamine (R00022, EC 3.2.1.52). Catalysed by beta-N-acetylhexosaminidase: nagZ (EC042_1177).
* N-Acetylmuramic acid 6-phosphate <=> N-Acetyl-D-glucosamine 6-phosphate. (R)-Lactate + N-Acetyl-D-glucosamine 6-phosphate <=> N-Acetylmuramic acid 6-phosphate + H2O (R08555, EC 4.2.1.126). Catalysed by N-acetylmuramic acid 6-phosphate etherase: murQ (EC042_2637).
* N-Acetylmuramate => N-Acetylmuramic acid 6-phosphate. N-Acetylmuramate + Protein N(pi)-phospho-L-histidine <=> N-Acetylmuramic acid 6-phosphate + Protein histidine (R08559, EC 2.7.1.192). Catalysed by sugar PTS system EIIA component: crr; N-acetylmuramic acid PTS system EIICB component: murP (EC042_2638).
* alpha-D-Glucose 6-phosphate <=> beta-D-Fructose 6-phosphate (R02740, EC 5.3.1.9). Catalysed by glucose-6-phosphate isomerase: pgi (EC042_4395).
* alpha-D-Glucose 6-phosphate <=> D-Fructose 6-phosphate (R13199, EC 5.3.1.9). Catalysed by glucose-6-phosphate isomerase: pgi.
* D-Glucose 1-phosphate <=> ADP-glucose. ATP + D-Glucose 1-phosphate <=> Diphosphate + ADP-glucose (R00948, EC 2.7.7.27). Catalysed by glucose-1-phosphate adenylyltransferase: glgC (EC042_3697).
* D-Glucose 1-phosphate => dTDP-glucose. dTTP + D-Glucose 1-phosphate <=> Diphosphate + dTDP-glucose (R02328, EC 2.7.7.24). Catalysed by glucose-1-phosphate thymidylyltransferase: rffH (EC042_4166).
* D-Mannose => D-Mannose 6-phosphate. Protein N(pi)-phospho-L-histidine + D-Mannose <=> Protein histidine + D-Mannose 6-phosphate (R02630, EC 2.7.1.191). Catalysed by mannose PTS system EIIAB component: manX (EC042_1982); mannose PTS system EIIC component: manY (EC042_1983); mannose PTS system EIID component: manZ (EC042_1984).
* D-Fructose => D-Fructose 6-phosphate. ATP + D-Fructose <=> ADP + D-Fructose 6-phosphate (R00760, EC 2.7.1.4). Catalysed by fructokinase: mak (EC042_0427).
* D-Glucose => alpha-D-Glucose 6-phosphate. Protein N(pi)-phospho-L-histidine + D-Glucose <=> Protein histidine + alpha-D-Glucose 6-phosphate (R02738, EC 2.7.1.199). Catalysed by sugar PTS system EIIA component: crr; glucose PTS system EIICB or EIICBA component: ptsG (EC042_1171); maltose/glucose PTS system EIICB component: malX (EC042_1789).
* N-Acetyl-D-galactosamine => N-Acetyl-D-galactosamine 6-phosphate. N-Acetyl-D-galactosamine + Protein N(pi)-phospho-L-histidine <=> N-Acetyl-D-galactosamine 6-phosphate + Protein histidine (R08366, EC 2.7.1.-). Catalysed by N-acetylgalactosamine PTS system EIIA component: agaF (EC042_3427); N-acetylgalactosamine PTS system EIIB component: agaV (EC042_3424); N-acetylgalactosamine PTS system EIIC component: agaW (EC042_3425); N-acetylgalactosamine PTS system EIID component: agaE (EC042_3426).
* N-Acetyl-D-galactosamine 6-phosphate => D-Galactosamine 6-phosphate. N-Acetyl-D-galactosamine 6-phosphate + H2O <=> D-Galactosamine 6-phosphate + Acetate (R05168, EC 3.5.1.-). Catalysed by N-acetylgalactosamine-6-phosphate deacetylase: agaA (EC042_3428).
* D-Galactosamine => D-Galactosamine 6-phosphate. D-Galactosamine + Protein N(pi)-phospho-L-histidine <=> D-Galactosamine 6-phosphate + Protein histidine (R08367, EC 2.7.1.-). Catalysed by N-acetylgalactosamine PTS system EIIA component: agaF; galactosamine PTS system EIIB component: agaB (EC042_3432); galactosamine PTS system EIIC component: agaC (EC042_3433); galactosamine PTS system EIID component: agaD (EC042_3434).

Name of this pathway: Amino sugar and nucleotide sugar metabolism - Escherichia coli O44:H18 042 (EAEC)
KEGG pathway elo00520
Class: Metabolism > Glycan biosynthesis and metabolism

Modules complete in this genome:
* UDP-Glc biosynthesis, Glc => UDP-Glc (M00549)
* UDP-Gal biosynthesis, Gal => UDP-Gal (M00554)
* UDP-GlcNAc biosynthesis, prokaryotes, Fru-6P => UDP-GlcNAc (M00909)
* UDP-MurNAc biosynthesis, Fru-6P => UDP-MurNAc (M00995)
* GDP-Man biosynthesis, Fru-6P => GDP-Man (M01000)
